Nitrogen metabolism in an organism or community that the file does not name
Subsystem of CP053697 (sDiegoMart/coralme), a genome-scale metabolic model of an organism or community that the file does not name. It holds 10 reactions and 12 genes.
The model file names no subsystems; reactions are grouped by the subsystem or pathway that their identifiers have in BiGG, VMH, KEGG or MetaCyc, so a group may be only a fragment of its pathway.

reaction | equation | compartment | EC | gene rule | PMID
AGMDA: Agmatine deaminase | H2O + Agmatine → Ammonium + H+ + N-Carbamoylputrescine | cytosol | 3.5.3.12 | G_PA14_03810 | -
CBPAH: N-carbamoylputrescine amidohydrolase | 2 H2O + 2 H+ + N-Carbamoylputrescine → Ammonium + Bicarbonate + Putrescine | cytosol | 3.5.1.53 | G_PA14_03830 | -
CBMKr: Carbamate kinase | ATP + Ammonium + CO2 ⇌ ADP + 2 H+ + Carbamoyl phosphate | cytosol | 2.7.2.2 | G_PA14_68350 | -
H2CO3D: Carboxylic acid dissociation | H2O + CO2 ⇌ Carbonic acid | cytosol | 4.2.1.1 | G_PA14_01240 | -
NO3R1bpp_q8: Nitrate reductase (Ubiquinol-8) | Ubiquinol-8 [cytosol] + Nitrate [periplasm] → H2O [periplasm] + Ubiquinone-8 [cytosol] + Nitrite [periplasm] | several | 1.7.99.4 | G_PA14_49210 and G_PA14_49220 and G_PA14_49230 and G_PA14_49250 and G_PA14_49260 and G_PA14_49270 | -
NO3R1bpp_q9: Nitrate reductase (Ubiquinol-8) | Ubiquinol-9 [cytosol] + Nitrate [periplasm] → H2O [periplasm] + Nitrite [periplasm] + Ubiquinone-9 [cytosol] | several | 1.7.99.4 | G_PA14_49210 and G_PA14_49220 and G_PA14_49230 and G_PA14_49250 and G_PA14_49260 and G_PA14_49270 | -
NAR_syn: Ferredoxin-nitrate reductase | 2 H+ + Nitrate + 2 Ferredoxin oxided form 2Fe 2S → H2O + Nitrite + 2 Ferredoxin oxided form 2Fe 2S | cytosol | 1.7.7.2, 1.7.99.4 | G_PA14_41560 | -
NITR_NO: Nitrite reductase (NO forming) | 2 H+ + Ferrocytochrome c + Nitrite → H2O + Ferricytochrome c + Nitric oxide | cytosol | - | - | -
NODOx: Nitric oxide dioxygenase | 2 O2 + NADH + 2 Nitric oxide → H+ + NAD+ + 2 Nitrate | cytosol | 1.14.12.17 | G_PA14_29640 | -
NODOy: Nitric oxide dioxygenase | 2 O2 + NADPH + 2 Nitric oxide → H+ + NADP+ + 2 Nitrate | cytosol | 1.14.12.17 | G_PA14_29640 | -